trehalose biosynthesis I in an organism or community that the file does not name
Subsystem of GCA_000024265.1 (dienerlab/2026_strain_course), a genome-scale metabolic model of an organism or community that the file does not name. It holds 3 reactions and 1 gene.

1. UDPglucose:D-glucose-6-phosphate 1-alpha-D-glucosyltransferase (rxn00605_c0), EC 2.4.1.15
   UDP-glucose + D-glucose-6-phosphate ⇌ UDP + Trehalose 6-phosphate  (cytosol)
   Genes: CP001726_1_1964

2. UDP-glucose:D-glucose-6-phosphate 1-alpha-D-glucosyltransferase (rxn12303_c0), EC 2.4.1.15
   UDP-glucose + beta-D-Glucose 6-phosphate ⇌ UDP + Trehalose 6-phosphate  (cytosol)
   Genes: CP001726_1_1964

3. UDPglucose:D-glucose-6-phosphate 1-alpha-D-glucosyltransferase (rxn15362_c0), EC 2.4.1.15
   UDP-glucose + 6-O-phosphonato-alpha-D-glucopyranose ⇌ UDP + Trehalose 6-phosphate  (cytosol)
   Genes: CP001726_1_1964